tricarboxylic acid cycle in Arabidopsis thaliana
Subsystem of Arnold2014_fum2_Cold_Loopless_tpt2 (HAHerrmann/FluxSamplingCol0Fum2), a genome-scale metabolic model of Arabidopsis thaliana. It holds 5 reactions and 16 genes.

1. iCit dehydrogenase (iCitDHNAD_m), EC 1.1.1.41
   Isocitrate + NAD+ -> CO2, carbon dioxide + NADH + alpha-Ketoglutarate, 2-Oxoglutarate  (mitochondrion)
   Genes: (IDH1 [AT4G35260] or IDH2 [AT2G17130] or IDH-III [AT4G35650]) and (IDH-V [AT5G03290] or IDH-VI [AT3G09810]) Closed in the default model.

2. KG dehydrogenase (KGDH_m), EC 1.2.4.2
   H+, proton + Lipoamide + alpha-Ketoglutarate, 2-Oxoglutarate -> Succinyldihydrolipoamide + CO2, carbon dioxide  (mitochondrion)
   Genes: 2*(AT5G65750 or AT3G55410) Closed in the default model.

3. DHL succinyltransferase (DHLST_m), EC 2.3.1.61
   CoA + Succinyldihydrolipoamide -> Dihydrolipoamide + Succinyl-CoA  (mitochondrion)
   Genes: 3*(AT5G55070 or AT4G26910) Closed in the default model.

4. SCA-CoA ligase (SCACoAL_m), EC 6.2.1.5
   ADP + Orthophosphate + Succinyl-CoA -> ATP + Succinate + CoA  (mitochondrion)
   Genes: (AT5G08300 or AT5G23250) and AT2G20420 Closed in the default model.

5. Fum hydratase (FumHA_m), EC 4.2.1.2
   H2O, water + Fumarate -> Malate  (mitochondrion)
   Genes: FUM1 [AT2G47510] or FUM2 [AT5G50950]